Butanoate metabolism in Escherichia coli (strain UM146)
Subsystem of Path2Models BMID000000142482, a genome-scale metabolic model of Escherichia coli (strain UM146). It holds 24 reactions and 52 genes.
The model assigns no subsystems; reactions are grouped by the KEGG pathway of their KEGG reaction, so a group may be only a fragment of its pathway. Arrows are two-way because the pipeline did not curate directions.

- H(+) + crotonoyl-CoA(4-) + FADH2 <=> H(+) + butanoyl-CoA + FAD in the intracellular. Butanoyl-CoA:oxygen 2-oxidoreductase (EC 1.3.3.6, 1.3.8.1, 1.3.8.7, 1.3.99.-, 1.3.99.2, 1.3.99.3), encoded by UM146_16100.
- H(+) + NADH(2-) + butanoyl-CoA <=> butanal + CoA + NAD(+) in the intracellular. butanal:NAD+ oxidoreductase (CoA-acylating) (EC 1.2.1.10, 1.2.1.57), encoded by UM146_10870.
- H(+) + butanal + NADPH <=> butan-1-ol + NADP(+) in the intracellular. R03545 (EC 1.1.1.-), no gene assigned.
- H(+) + NADH(2-) + butanal <=> butan-1-ol + NAD(+) in the intracellular. R03544 (EC 1.1.1.-), no gene assigned.
- H(+) + NADH(2-) + acetoacetyl-CoA(4-) <=> (S)-3-hydroxybutanoyl-CoA(4-) + NAD(+) in the intracellular. (S)-3-Hydroxybutanoyl-CoA:NAD+ oxidoreductase (EC 1.1.1.157, 1.1.1.211, 1.1.1.35), encoded by UM146_05110 or UM146_19485.
- H2O + crotonoyl-CoA(4-) <=> (S)-3-hydroxybutanoyl-CoA(4-) in the intracellular. (S)-3-Hydroxybutanoyl-CoA hydro-lyase (EC 4.2.1.-, 4.2.1.116, 4.2.1.17, 4.2.1.55), encoded by UM146_05110 or UM146_19485 or MetaCyc_GI9Z_4070_MONOMER.
- (R)-3-hydroxybutanoyl-CoA(4-) <=> (S)-3-hydroxybutanoyl-CoA(4-) in the intracellular. (S)-3-Hydroxybutanoyl-CoA 3-epimerase (EC 5.1.2.3), encoded by UM146_05110 or UM146_19485.
- H(+) + acetoacetyl-CoA(4-) + NADPH <=> (S)-3-hydroxybutanoyl-CoA(4-) + NADP(+) in the intracellular. (S)-3-Hydroxybutanoyl-CoA:NADP+ oxidoreductase (EC 1.1.1.157, 1.1.1.35), encoded by UM146_05110 or UM146_19485.
- 2 H(+) + succinate(2-) + NADPH <=> 4-oxobutanoate + H2O + NADP(+) in the intracellular. Succinate-semialdehyde:NADP+ oxidoreductase (EC 1.2.1.16, 1.2.1.79), encoded by UM146_03285 or MetaCyc_GI9Z_1868_MONOMER or MetaCyc_GI9Z_657_MONOMER.
- H(+) + butanoyl-CoA + NADPH <=> butanal + CoA + NADP(+) in the intracellular. butanal:NADP+ oxidoreductase (CoA-acylating) (EC 1.2.1.10, 1.2.1.57), no gene assigned.
- 2 H(+) + NADH(2-) + succinate(2-) <=> 4-oxobutanoate + H2O + NAD(+) in the intracellular. Succinate-semialdehyde:NAD+ oxidoreductase (EC 1.2.1.16, 1.2.1.24), encoded by UM146_03285 or MetaCyc_GI9Z_1868_MONOMER.
- H(+) + NADH(2-) + crotonoyl-CoA(4-) <=> butanoyl-CoA + NAD(+) in the intracellular. Butanoyl-CoA:(acceptor) 2,3-oxidoreductase (EC 1.3.1.44, 1.3.8.1, 1.3.99.2), encoded by UM146_16100.
- acetyl-CoA(4-) + butyrate <=> butanoyl-CoA + acetate in the intracellular. Butanoyl-CoA:acetate CoA-transferase (EC 2.8.3.8), encoded by UM146_05690 or UM146_05695.
- diphosphate(3-) + AMP + butanoyl-CoA <=> CoA + ATP + butyrate in the intracellular. Butanoate:CoA ligase (AMP-forming) (EC 6.2.1.2, 6.2.1.30), encoded by UM146_05690 or UM146_05695.
- 4-oxobutanoate + L-glutamate <=> 4-aminobutanoate + 2-oxoglutarate in the intracellular. 4-aminobutanoate:2-oxoglutarate aminotransferase (EC 2.6.1.19), encoded by UM146_03280 or MetaCyc_GI9Z_656_MONOMER.
- H(+) + L-glutamate <=> CO(2) + 4-aminobutanoate in the intracellular. L-glutamate 1-carboxy-lyase (4-aminobutanoate-forming) (EC 4.1.1.15, 4.1.1.19), encoded by UM146_09595 or UM146_17740 or MetaCyc_GI9Z_1909_MONOMER or MetaCyc_GI9Z_3544_MONOMER.
- 4-oxobutanoate + L-alanine zwitterion <=> 4-aminobutanoate + pyruvate in the intracellular. 4-aminobutyrate transaminase (pyruvate dependent) (EC 2.6.1.-, 2.6.1.96), encoded by UM146_03280.
- H(+) + 2 pyruvate <=> CO(2) + 2-acetyllactate in the intracellular. pyruvate:pyruvate acetaldehydetransferase (decarboxylating) (EC 2.2.1.6, 4.1.3.18), encoded by UM146_18560 or UM146_18565 or UM146_18985 or UM146_18990 or UM146_23175 or UM146_23180 or MetaCyc_GI9Z_3702_MONOMER or MetaCyc_GI9Z_3703_MONOMER or MetaCyc_GI9Z_3789_MONOMER or MetaCyc_GI9Z_3790_MONOMER or MetaCyc_GI9Z_4629_MONOMER or MetaCyc_GI9Z_4630_MONOMER.
- H(+) + CO(2) + reduced ferredoxin + acetyl-CoA(4-) <=> CoA + oxidized ferredoxin + pyruvate in the intracellular. pyruvate:ferredoxin 2-oxidoreductase (CoA-acetylating) (EC 1.2.7.-, 1.2.7.1), encoded by UM146_00760 or UM146_13035 or UM146_13535 or UM146_20010 or UM146_20425 or UM146_22045 or UM146_23375 or UM146_23380 or UM146_23385 or UM146_10030.
- CoA + pyruvate <=> acetyl-CoA(4-) + formate in the intracellular. Acetyl-CoA:formate C-acetyltransferase (EC 1.97.1.4, 2.3.1.54), encoded by UM146_00760 or UM146_13035 or UM146_13535 or UM146_20010 or UM146_22045 or UM146_20425 or UM146_23375 or UM146_23380 or UM146_23385 or MetaCyc_GI9Z_2589_MONOMER or MetaCyc_GI9Z_3993_MONOMER or MetaCyc_GI9Z_4403_MONOMER.
- CoA + acetoacetyl-CoA(4-) <=> 2 acetyl-CoA(4-) in the intracellular. Acetyl-CoA:acetyl-CoA C-acetyltransferase (EC 2.3.1.16, 2.3.1.9), encoded by UM146_02205 or UM146_05680.
- succinate(2-) + Ubiquinone <=> Ubiquinol + fumarate(2-) in the intracellular. Succinate:ubiquinone oxidoreductase (EC 1.3.5.1), encoded by UM146_14000 or UM146_14005 or UM146_14010 or UM146_14015 or UM146_21005 or UM146_21010 or UM146_21015 or UM146_21020.
- 4 H(+) + H2O + trans-glutaconyl-CoA <=> 3 H(+) + 2-Hydroxyglutaryl-CoA in the intracellular. R03937 (EC 4.2.1.-), encoded by MetaCyc_GI9Z_4484_MONOMER.
- H2O + crotonoyl-CoA(4-) <=> (R)-3-hydroxybutanoyl-CoA(4-) in the intracellular. (3R)-3-Hydroxybutanoyl-CoA hydro-lyase (EC 1.1.1.36, 4.2.1.55), no gene assigned.

Genes: UM146_16100, UM146_05110, UM146_19485, MetaCyc_GI9Z_4070_MONOMER, UM146_02205, UM146_05680, UM146_03285, MetaCyc_GI9Z_1868_MONOMER, MetaCyc_GI9Z_657_MONOMER, UM146_03280, MetaCyc_GI9Z_656_MONOMER, UM146_09595, UM146_17740, MetaCyc_GI9Z_1909_MONOMER, MetaCyc_GI9Z_3544_MONOMER, UM146_18560, UM146_18565, UM146_18985, UM146_18990, UM146_23175, UM146_23180, MetaCyc_GI9Z_3702_MONOMER, MetaCyc_GI9Z_3703_MONOMER, MetaCyc_GI9Z_3789_MONOMER, MetaCyc_GI9Z_3790_MONOMER, MetaCyc_GI9Z_4629_MONOMER, MetaCyc_GI9Z_4630_MONOMER, UM146_00760, UM146_13035, UM146_13535, UM146_20010, UM146_22045, UM146_20425, UM146_23375, UM146_23380, UM146_23385, MetaCyc_GI9Z_2589_MONOMER, MetaCyc_GI9Z_3993_MONOMER, MetaCyc_GI9Z_4403_MONOMER, UM146_10870, UM146_05690, UM146_05695, UM146_10030, UM146_14000, UM146_14005, UM146_14010, UM146_14015, UM146_21005, UM146_21010, UM146_21015, UM146_21020, MetaCyc_GI9Z_4484_MONOMER